One subsystem of Swainston2016 - Reconstruction of human metabolic network (Recon 2.2) (WalhoutLab/eFPA), a genome-scale metabolic model of an organism or community that the file does not name: 12 reactions and 19 genes.

1. galactokinase, EC 2.7.1.6
   ATP(4-) + D-galactose => ADP(3-) + alpha-D-galactose 1-phosphate(2-) + proton  (cytoplasm)
   Genes: HGNC:4118 or HGNC:4119
   Note: NOTES: INVALID ECO TERM: IFH

2. galactose-1-phosphate uridylyltransferase, EC 2.7.7.12
   alpha-D-galactose 1-phosphate(2-) + proton + UTP(4-) <=> diphosphate(3-) + UDP-D-galactose(2-)  (cytoplasm)
   Genes: HGNC:4135

3. UTP-glucose-1-phosphate uridylyltransferase, EC 2.7.7.9
   alpha-D-glucose 1-phosphate(2-) + proton + UTP(4-) <=> diphosphate(3-) + UDP-D-glucose(2-)  (cytoplasm)
   Genes: HGNC:12527 or HGNC:12527
   Note: NOTES: Human Y/N: Y

4. UDPglucose 4-epimerase, EC 5.1.3.2
   UDP-D-glucose(2-) <=> UDP-D-galactose(2-)  (cytoplasm)
   Genes: HGNC:4116
   Note: NOTES: used yeast system to overexpress gene to determine mutant  kinetic properties

5. UDPglucose--hexose-1-phosphate uridylyltransferase, EC 2.7.7.12
   alpha-D-galactose 1-phosphate(2-) + UDP-D-glucose(2-) <=> alpha-D-glucose 1-phosphate(2-) + UDP-D-galactose(2-)  (cytoplasm)
   Genes: HGNC:4135

6. D-Galactose:NADP+ 1-oxidoreductase, EC 1.1.1.21
   D-galactose + proton + NADPH(4-) <=> galactitol + NADP(3-)  (cytoplasm)
   Genes: HGNC:380 or HGNC:381

7. ketohexokinase (D-tagatose), EC 2.7.1.3
   ATP(4-) + D-tagatose => ADP(3-) + proton + D-Tagatose 1-phosphate  (cytoplasm)
   Genes: HGNC:6315

8. D-Tagatose 1-phosphate D-glyceraldehyde-3-phosphate-lyase, EC 4.1.2.13
   D-Tagatose 1-phosphate <=> glycerone phosphate(2-) + D-glyceraldehyde  (cytoplasm)
   Genes: HGNC:417

9. b-galactosidase, extracellular, EC 3.2.1.23
   water + lactose => D-galactose + D-glucopyranose  (extracellular space)
   Genes: HGNC:4298 or HGNC:6530
   Note: NOTES: Some enzymes in this group hydrolyse a-L-arabinosides; some animal enzymes also hydrolyse b-D-fucosides and b-D-glucosides; cf. EC 3.2.1.108 lactase

10. b-galactosidase,lysosomal, EC 3.2.1.18
   water + lactose => D-galactose + D-glucopyranose  (lysosome)
   Genes: (HGNC:4122 and HGNC:4298 and HGNC:7758 and HGNC:9251) or (HGNC:4298 and HGNC:9251)
   Note: NOTES: Some enzymes in this group hydrolyse a-L-arabinosides; some animal enzymes also hydrolyse b-D-fucosides and b-D-glucosides; cf. EC 3.2.1.108 lactase

11. sucrose hydrolyzing enxyme, extracellular, EC 3.2.1.26
   water + sucrose => D-fructose + D-glucopyranose  (extracellular space)
   Genes: HGNC:10856 or HGNC:7043

12. UDPgalactose:D-glucose 4-beta-D-galactosyltransferase, Golgi apparatus, EC 2.4.1.22
   D-glucopyranose + UDP-D-galactose(2-) => proton + lactose + UDP(3-)  (Golgi apparatus)
   Genes: (HGNC:6480 and HGNC:924) or HGNC:925

Genes: HGNC:417, HGNC:4118, HGNC:4119, HGNC:380, HGNC:381, HGNC:4135, HGNC:12527, HGNC:6315, HGNC:4298, HGNC:6530, HGNC:4122, HGNC:7758, HGNC:9251, HGNC:10856, HGNC:7043, HGNC:4116, HGNC:6480, HGNC:924, HGNC:925

Subsystem: Galactose metabolism